# Arginine biosynthesis - Sphingobium sp. SYK-6
KEGG pathway ssy00220
Organism: Sphingobium sp. SYK-6 (Prokaryotes > Bacteria > Alphaproteobacteria > Sphingobium)
Derived from the reference map by orthology, which does not show that the pathway is active here.
Class: Metabolism > Amino acid metabolism

[Ornithine biosynthesis, glutamate => ornithine (module M00028, complete in this genome)]
1) L-Glutamate => N-Acetyl-L-glutamate. Acetyl-CoA + L-Glutamate <=> CoA + N-Acetyl-L-glutamate (R00259, EC 2.3.1.1). Catalysed by glutamate N-acetyltransferase / amino-acid N-acetyltransferase: argJ (SLG_14680); N-acetylglutamate synthase: SLG_22830.
2) N-Acetyl-L-glutamate => N-Acetyl-L-glutamate 5-phosphate. ATP + N-Acetyl-L-glutamate <=> ADP + N-Acetyl-L-glutamate 5-phosphate (R02649, EC 2.7.2.8). Catalysed by acetylglutamate kinase: argB (SLG_03270).
3) N-Acetyl-L-glutamate 5-phosphate => N-Acetyl-L-glutamate 5-semialdehyde. N-Acetyl-L-glutamate 5-semialdehyde + Orthophosphate + NADP+ <=> N-Acetyl-L-glutamate 5-phosphate + NADPH + H+ (R03443, EC 1.2.1.38). Catalysed by N-acetyl-gamma-glutamyl-phosphate reductase: argC (SLG_32870).
4) N-Acetyl-L-glutamate 5-semialdehyde => N-Acetylornithine. N-Acetylornithine + 2-Oxoglutarate <=> N-Acetyl-L-glutamate 5-semialdehyde + L-Glutamate (R02283, EC 2.6.1.11). Catalysed by acetylornithine/N-succinyldiaminopimelate aminotransferase: argD (SLG_34390).
5) N-Acetylornithine <=> L-Ornithine. N-Acetylornithine + L-Glutamate <=> L-Ornithine + N-Acetyl-L-glutamate (R02282, EC 2.3.1.35). Catalysed by glutamate N-acetyltransferase / amino-acid N-acetyltransferase: argJ.

[Arginine biosynthesis, ornithine => arginine (module M00844, complete in this genome)]
1) Carbamoyl phosphate + L-Ornithine => L-Citrulline. Carbamoyl phosphate + L-Ornithine <=> Orthophosphate + L-Citrulline (R01398, EC 2.1.3.3). Catalysed by ornithine carbamoyltransferase: argF (SLG_34380).
2) L-Citrulline + L-Aspartate => N-(L-Arginino)succinate. ATP + L-Citrulline + L-Aspartate <=> AMP + Diphosphate + N-(L-Arginino)succinate (R01954, EC 6.3.4.5). Catalysed by argininosuccinate synthase: argG (SLG_33410).
3) N-(L-Arginino)succinate => L-Arginine + Fumarate. N-(L-Arginino)succinate <=> Fumarate + L-Arginine (R01086, EC 4.3.2.1). Catalysed by argininosuccinate lyase: argH (SLG_01840).

[Ornithine-ammonia cycle (module M00978, partly present)]
1) Ammonia => L-Glutamine. ATP + L-Glutamate + Ammonia <=> ADP + Orthophosphate + L-Glutamine (R00253, EC 6.3.1.2). Catalysed by glutamine synthetase: glnA (SLG_12030).
2) L-Glutamine => Carbamoyl phosphate. 2 ATP + L-Glutamine + HCO3- + H2O <=> 2 ADP + Orthophosphate + L-Glutamate + Carbamoyl phosphate (R00575, EC 6.3.5.5). Catalysed by carbamoyl-phosphate synthase large subunit: carB (SLG_24100); carbamoyl-phosphate synthase small subunit: carA (SLG_24110).
3) Carbamoyl phosphate => L-Citrulline. Reaction R01398 (argF), as in step 1 of module M00844.
4) L-Citrulline => N-(L-Arginino)succinate. Reaction R01954 (argG), as in step 2 of module M00844.
5) N-(L-Arginino)succinate => L-Arginine. Reaction R01086 (argH), as in step 3 of module M00844.
6) L-Arginine => CO2 + Ammonia. Reaction R13308. No gene is listed for this step.

[Further reactions]
L-Glutamate <=> Ammonia. L-Glutamate + NAD+ + H2O <=> 2-Oxoglutarate + Ammonia + NADH + H+ (R00243, EC 1.4.1.2). Catalysed by glutamate dehydrogenase: SLG_00150.
L-Glutamine => Ammonia. L-Glutamine + H2O <=> L-Glutamate + Ammonia (R00256, EC 3.5.1.2, 6.3.5.5). Catalysed by glutaminase: glsA (SLG_02070); carbamoyl-phosphate synthase large subunit: carB; carbamoyl-phosphate synthase small subunit: carA; phosphoribosylformylglycinamidine synthase subunit PurQ / glutaminase: purQ (SLG_29640).
2-Oxoglutarate => L-Glutamate. L-Aspartate + 2-Oxoglutarate <=> Oxaloacetate + L-Glutamate (R00355, EC 2.6.1.1). Catalysed by aspartate aminotransferase: aspB (SLG_37020).

[Modules complete in this genome]
Ornithine biosynthesis, glutamate => ornithine (M00028)
Arginine biosynthesis, ornithine => arginine (M00844)
